Microbial metabolism in diverse environments - Haliotis rubra (blacklip abalone)
KEGG pathway hrj01120
Organism: Haliotis rubra (blacklip abalone) (Eukaryotes > Animals > other Protostomes > Mollusks)
Derived from the reference map by orthology, which does not show that the pathway is active here.
Class: Pathway map

Pentose phosphate pathway (Pentose phosphate cycle) (module M00004, complete in this genome):
(1) beta-D-Glucose 6-phosphate <=> D-Glucono-1,5-lactone 6-phosphate. beta-D-Glucose 6-phosphate + NADP+ <=> D-Glucono-1,5-lactone 6-phosphate + NADPH + H+ (R02736, EC 1.1.1.363, 1.1.1.49). Catalysed by glucose-6-phosphate 1-dehydrogenase: 124289919. Alternatively: beta-D-Glucose 6-phosphate + NAD+ <=> D-Glucono-1,5-lactone 6-phosphate + NADH + H+ (R10907, EC 1.1.1.363). Catalysed by glucose-6-phosphate 1-dehydrogenase: 124289919.
(2) D-Glucono-1,5-lactone 6-phosphate <=> 6-Phospho-D-gluconate. D-Glucono-1,5-lactone 6-phosphate + H2O <=> 6-Phospho-D-gluconate (R02035, EC 3.1.1.31). Catalysed by 6-phosphogluconolactonase: 124267431.
(3) 6-Phospho-D-gluconate <=> D-Ribulose 5-phosphate. 6-Phospho-D-gluconate + NADP+ <=> D-Ribulose 5-phosphate + CO2 + NADPH + H+ (R01528, EC 1.1.1.44). Catalysed by 6-phosphogluconate dehydrogenase: 124261223. Alternatively: 6-Phospho-D-gluconate + NAD+ <=> D-Ribulose 5-phosphate + CO2 + NADH + H+ (R10221, EC 1.1.1.343). Catalysed by 6-phosphogluconate dehydrogenase: 124261223.
(4) D-Ribulose 5-phosphate <=> D-Xylulose 5-phosphate (R01529, EC 5.1.3.1). Catalysed by ribulose-phosphate 3-epimerase: 124266320.
(5) From the product of step 3: D-Ribulose 5-phosphate <=> D-Ribose 5-phosphate. D-Ribose 5-phosphate <=> D-Ribulose 5-phosphate (R01056, EC 5.3.1.6). Catalysed by ribose 5-phosphate isomerase A: 124262216.
(6) D-Ribose 5-phosphate + D-Xylulose 5-phosphate <=> Sedoheptulose 7-phosphate + D-Glyceraldehyde 3-phosphate. Sedoheptulose 7-phosphate + D-Glyceraldehyde 3-phosphate <=> D-Ribose 5-phosphate + D-Xylulose 5-phosphate (R01641, EC 2.2.1.1). Catalysed by transketolase: 124258617.
(7) Sedoheptulose 7-phosphate + D-Glyceraldehyde 3-phosphate <=> D-Erythrose 4-phosphate + D-Fructose 6-phosphate (R08575, EC 2.2.1.2). Catalysed by transaldolase: 124279826.
(8) D-Erythrose 4-phosphate + D-Xylulose 5-phosphate <=> D-Fructose 6-phosphate + D-Glyceraldehyde 3-phosphate. D-Fructose 6-phosphate + D-Glyceraldehyde 3-phosphate <=> D-Erythrose 4-phosphate + D-Xylulose 5-phosphate (R01067, EC 2.2.1.1). Catalysed by transketolase: 124258617.
(9) D-Fructose 6-phosphate <=> alpha-D-Glucose 6-phosphate. alpha-D-Glucose 6-phosphate <=> D-Fructose 6-phosphate (R13199, EC 5.3.1.9). Catalysed by glucose-6-phosphate isomerase: 124282929.
(10) alpha-D-Glucose 6-phosphate <=> beta-D-Glucose 6-phosphate (R02739, EC 5.1.3.15, 5.3.1.9). Catalysed by glucose-6-phosphate 1-epimerase: 124280392; glucose-6-phosphate isomerase: 124282929.

Reductive pentose phosphate cycle (Calvin cycle) (module M00165, partly present):
(1) CO2 + D-Ribulose 1,5-bisphosphate <=> 3-Phospho-D-glycerate. Reaction R00024. No gene is listed for this step.
(2) 3-Phospho-D-glycerate <=> 3-Phospho-D-glyceroyl phosphate. ATP + 3-Phospho-D-glycerate <=> ADP + 3-Phospho-D-glyceroyl phosphate (R01512, EC 2.7.2.3). Catalysed by phosphoglycerate kinase: 124277508.
(3) 3-Phospho-D-glyceroyl phosphate <=> D-Glyceraldehyde 3-phosphate. D-Glyceraldehyde 3-phosphate + Orthophosphate + NAD+ <=> 3-Phospho-D-glyceroyl phosphate + NADH + H+ (R01061, EC 1.2.1.12). Catalysed by glyceraldehyde 3-phosphate dehydrogenase (phosphorylating): 124285725.
(4) D-Glyceraldehyde 3-phosphate <=> Glycerone phosphate (R01015, EC 5.3.1.1). Catalysed by triosephosphate isomerase (TIM): 124257492.
(5) D-Glyceraldehyde 3-phosphate + Glycerone phosphate <=> D-Fructose 1,6-bisphosphate. D-Fructose 1,6-bisphosphate <=> Glycerone phosphate + D-Glyceraldehyde 3-phosphate (R01068, EC 4.1.2.13). Catalysed by fructose-bisphosphate aldolase, class I: 124264307.
(6) D-Fructose 1,6-bisphosphate <=> D-Fructose 6-phosphate. D-Fructose 1,6-bisphosphate + H2O <=> D-Fructose 6-phosphate + Orthophosphate (R00762, EC 3.1.3.11). Catalysed by fructose-1,6-bisphosphatase I: 124284580.
(7) D-Fructose 6-phosphate + D-Glyceraldehyde 3-phosphate <=> D-Erythrose 4-phosphate + D-Xylulose 5-phosphate. Reaction R01067 (124258617), as in step 8 of module M00004.
(8) D-Erythrose 4-phosphate + Glycerone phosphate <=> Sedoheptulose 1,7-bisphosphate. Sedoheptulose 1,7-bisphosphate <=> Glycerone phosphate + D-Erythrose 4-phosphate (R01829, EC 4.1.2.13). Catalysed by fructose-bisphosphate aldolase, class I: 124264307.
(9) From the product of step 7: D-Erythrose 4-phosphate + D-Fructose 6-phosphate <=> Sedoheptulose 7-phosphate + D-Glyceraldehyde 3-phosphate. Reaction R08575 (124279826), as in step 7 of module M00004.
(10) From the product of step 8: Sedoheptulose 1,7-bisphosphate <=> Sedoheptulose 7-phosphate. Reaction R01845. No gene is listed for this step.
(11) Sedoheptulose 7-phosphate + D-Glyceraldehyde 3-phosphate <=> D-Ribose 5-phosphate + D-Xylulose 5-phosphate. Reaction R01641 (124258617), as in step 6 of module M00004.
(12) D-Ribose 5-phosphate <=> D-Ribulose 5-phosphate. Reaction R01056 (124262216), as in step 5 of module M00004.
(13) From the product of step 11: D-Xylulose 5-phosphate <=> D-Ribulose 5-phosphate. Reaction R01529 (124266320), as in step 4 of module M00004.
(14) D-Ribulose 5-phosphate <=> D-Ribulose 1,5-bisphosphate. Reaction R01523. No gene is listed for this step.

Further reactions:
Acetyl-CoA <=> Malonyl-CoA. ATP + Acetyl-CoA + HCO3- <=> ADP + Orthophosphate + Malonyl-CoA (R00742, EC 6.4.1.2). Catalysed by acetyl-CoA carboxylase / biotin carboxylase 1: 124277824.
3-Hydroxypropionyl-CoA <=> Propenoyl-CoA. 3-Hydroxypropionyl-CoA <=> Propenoyl-CoA + H2O (R03045, EC 4.2.1.17). Catalysed by enoyl-CoA hydratase: 124277943; enoyl-CoA hydratase / 3-hydroxyacyl-CoA dehydrogenase / 3,2-trans-enoyl-CoA isomerase: 124258930; enoyl-CoA hydratase / long-chain 3-hydroxyacyl-CoA dehydrogenase: 124279900.
Propanoyl-CoA <=> (S)-Methylmalonyl-CoA. ATP + Propanoyl-CoA + HCO3- <=> ADP + Orthophosphate + (S)-Methylmalonyl-CoA (R01859, EC 6.4.1.3). Catalysed by propionyl-CoA carboxylase alpha subunit: 124273260; propionyl-CoA carboxylase beta subunit: 124262142.
(S)-Methylmalonyl-CoA <=> (R)-Methylmalonyl-CoA. (R)-Methylmalonyl-CoA <=> (S)-Methylmalonyl-CoA (R02765, EC 5.1.99.1). Catalysed by methylmalonyl-CoA/ethylmalonyl-CoA epimerase: 124253380.
(R)-Methylmalonyl-CoA <=> Succinyl-CoA (R00833, EC 5.4.99.2). Catalysed by methylmalonyl-CoA mutase: 124283386.
Succinate <=> Fumarate. Quinone + Succinate <=> Hydroquinone + Fumarate (R02164, EC 1.3.5.1). Catalysed by succinate dehydrogenase (ubiquinone) flavoprotein subunit: 124286263; succinate dehydrogenase (ubiquinone) iron-sulfur subunit: 124260802, 124272598; succinate dehydrogenase (ubiquinone) cytochrome b560 subunit: 124285207, 124285215; succinate dehydrogenase (ubiquinone) membrane anchor subunit: 124266489.
Fumarate <=> (S)-Malate. (S)-Malate <=> Fumarate + H2O (R01082, EC 4.2.1.2). Catalysed by fumarate hydratase, class I: 124273506, 124273507; fumarate hydratase, class II: 124276116.
Crotonoyl-CoA <=> (S)-3-Hydroxybutanoyl-CoA. (S)-3-Hydroxybutanoyl-CoA <=> Crotonoyl-CoA + H2O (R03026, EC 4.2.1.17). Catalysed by enoyl-CoA hydratase: 124277943; enoyl-CoA hydratase / 3-hydroxyacyl-CoA dehydrogenase / 3,2-trans-enoyl-CoA isomerase: 124258930; enoyl-CoA hydratase / long-chain 3-hydroxyacyl-CoA dehydrogenase: 124279900.
(S)-3-Hydroxybutanoyl-CoA <=> Acetoacetyl-CoA. (S)-3-Hydroxybutanoyl-CoA + NAD+ <=> Acetoacetyl-CoA + NADH + H+ (R01975, EC 1.1.1.35). Catalysed by 3-hydroxyacyl-CoA dehydrogenase: 124291787; enoyl-CoA hydratase / 3-hydroxyacyl-CoA dehydrogenase / 3,2-trans-enoyl-CoA isomerase: 124258930.
Acetoacetyl-CoA <=> Acetyl-CoA. 2 Acetyl-CoA <=> CoA + Acetoacetyl-CoA (R00238, EC 2.3.1.9). Catalysed by acetyl-CoA C-acetyltransferase: 124260161, 124263367.
Pyruvate <=> Oxaloacetate. ATP + Pyruvate + HCO3- <=> ADP + Orthophosphate + Oxaloacetate (R00344, EC 6.4.1.1). Catalysed by pyruvate carboxylase: 124290935.
Oxaloacetate <=> (S)-Malate. (S)-Malate + NAD+ <=> Oxaloacetate + NADH + H+ (R00342, EC 1.1.1.37). Catalysed by malate dehydrogenase: 124275753, 124276130; malate dehydrogenase: 124280863.
2-Oxoglutarate <=> Isocitrate. Isocitrate + NADP+ <=> 2-Oxoglutarate + CO2 + NADPH + H+ (R00267, EC 1.1.1.42). Catalysed by isocitrate dehydrogenase: 124255941, 124280723.
Isocitrate <=> cis-Aconitate. Isocitrate <=> cis-Aconitate + H2O (R01900, EC 4.2.1.3). Catalysed by aconitate hydratase: 124265373, 124281067.
cis-Aconitate <=> Citrate. Citrate <=> cis-Aconitate + H2O (R01325, EC 4.2.1.3). Catalysed by aconitate hydratase: 124265373, 124281067.
Citrate <=> Acetyl-CoA. ATP + Citrate + CoA <=> ADP + Orthophosphate + Acetyl-CoA + Oxaloacetate (R00352, EC 2.3.3.8). Catalysed by ATP citrate (pro-S)-lyase: 124285067.
(2S)-Ethylmalonyl-CoA <=> (2R)-Ethylmalonyl-CoA (R09979, EC 5.1.99.1). Catalysed by methylmalonyl-CoA/ethylmalonyl-CoA epimerase: 124253380.
Oxaloacetate + Acetyl-CoA <=> Citrate. Citrate + CoA <=> Acetyl-CoA + H2O + Oxaloacetate (R00351, EC 2.3.3.1). Catalysed by citrate synthase: 124260558.
Isocitrate <=> Oxalosuccinate. Isocitrate + NADP+ <=> Oxalosuccinate + NADPH + H+ (R01899, EC 1.1.1.42). Catalysed by isocitrate dehydrogenase: 124255941, 124280723.
Oxalosuccinate <=> 2-Oxoglutarate. Oxalosuccinate <=> 2-Oxoglutarate + CO2 (R00268, EC 1.1.1.42). Catalysed by isocitrate dehydrogenase: 124255941, 124280723.
2-Oxoglutarate <=> L-Glutamate. L-Glutamate + NADP+ + H2O <=> 2-Oxoglutarate + Ammonia + NADPH + H+ (R00248, EC 1.4.1.3). Catalysed by glutamate dehydrogenase (NAD(P)+): 124291810.
Glutaryl-CoA <=> Crotonoyl-CoA. Glutaryl-CoA + Electron-transferring flavoprotein <=> Crotonoyl-CoA + Reduced electron-transferring flavoprotein + CO2 (R02488, EC 1.3.8.6). Catalysed by glutaryl-CoA dehydrogenase: 124286520.
L-2-Aminoadipate <=> 2-Oxoadipate. L-2-Aminoadipate + 2-Oxoglutarate <=> 2-Oxoadipate + L-Glutamate (R01939, EC 2.6.1.39). Catalysed by kynurenine/2-aminoadipate aminotransferase: 124275232, 124275234, 124275311, 124275465, 124275466.
Glycine <=> L-Serine. 5,10-Methylenetetrahydrofolate + Glycine + H2O <=> Tetrahydrofolate + L-Serine (R00945, EC 2.1.2.1). Catalysed by glycine hydroxymethyltransferase: 124281429, 124284702.
L-Serine <=> Hydroxypyruvate. L-Serine + Glyoxylate <=> Hydroxypyruvate + Glycine (R00588, EC 2.6.1.45). Catalysed by alanine-glyoxylate transaminase / serine-glyoxylate transaminase / serine-pyruvate transaminase: 124267802.
Hydroxypyruvate <=> D-Glycerate. D-Glycerate + NAD+ <=> Hydroxypyruvate + NADH + H+ (R01388, EC 1.1.1.81). Catalysed by glyoxylate/hydroxypyruvate reductase: 124271350, 124271352, 124271877, 124283104, 124284910.
D-Glycerate <=> 2-Phospho-D-glycerate. D-Glycerate + ATP <=> 2-Phospho-D-glycerate + ADP (R08572, EC 2.7.1.165). Catalysed by glycerate 2-kinase: 124262157.
2-Phospho-D-glycerate <=> Phosphoenolpyruvate. 2-Phospho-D-glycerate <=> Phosphoenolpyruvate + H2O (R00658, EC 4.2.1.11). Catalysed by enolase 1/2/3: 124271900.
5-Carboxy-2-pentenoyl-CoA <=> (3S)-3-Hydroxyadipyl-CoA. 5-Carboxy-2-pentenoyl-CoA + H2O <=> (3S)-3-Hydroxyadipyl-CoA (R06942, EC 4.2.1.17). Catalysed by enoyl-CoA hydratase: 124277943; enoyl-CoA hydratase / 3-hydroxyacyl-CoA dehydrogenase / 3,2-trans-enoyl-CoA isomerase: 124258930; enoyl-CoA hydratase / long-chain 3-hydroxyacyl-CoA dehydrogenase: 124279900.
(3S)-3-Hydroxyadipyl-CoA <=> 3-Oxoadipyl-CoA. (3S)-3-Hydroxyadipyl-CoA + NAD+ <=> 3-Oxoadipyl-CoA + NADH + H+ (R06941, EC 1.1.1.35). Catalysed by 3-hydroxyacyl-CoA dehydrogenase: 124291787; enoyl-CoA hydratase / 3-hydroxyacyl-CoA dehydrogenase / 3,2-trans-enoyl-CoA isomerase: 124258930.
Oxaloacetate <=> L-Aspartate. L-Aspartate + 2-Oxoglutarate <=> Oxaloacetate + L-Glutamate (R00355, EC 2.6.1.1). Catalysed by aspartate aminotransferase, cytoplasmic: 124267285; aspartate aminotransferase, mitochondrial: 124290145.
Pyruvate <=> L-Alanine. L-Alanine + 2-Oxoglutarate <=> Pyruvate + L-Glutamate (R00258, EC 2.6.1.2). Catalysed by alanine transaminase: 124272537, 124272538, 124278342.
Acetate <=> Acetyl-CoA. ATP + Acetate + CoA <=> AMP + Diphosphate + Acetyl-CoA (R00235, EC 6.2.1.1). Catalysed by acetyl-CoA synthetase: 124255251, 124275494, 124283928.
Formate + Tetrahydrofolate <=> 10-Formyltetrahydrofolate. Tetrahydrofolate + Formate + ATP <=> ADP + Orthophosphate + 10-Formyltetrahydrofolate (R00943, EC 6.3.4.3). Catalysed by methylenetetrahydrofolate dehydrogenase (NADP+) / methenyltetrahydrofolate cyclohydrolase / formyltetrahydrofolate synthetase: 124287361.
10-Formyltetrahydrofolate <=> 5,10-Methenyltetrahydrofolate. 5,10-Methenyltetrahydrofolate + H2O <=> 10-Formyltetrahydrofolate + H+ (R01655, EC 3.5.4.9). Catalysed by methylenetetrahydrofolate dehydrogenase (NADP+) / methenyltetrahydrofolate cyclohydrolase / formyltetrahydrofolate synthetase: 124287361.
5,10-Methenyltetrahydrofolate <=> 5,10-Methylenetetrahydrofolate. 5,10-Methylenetetrahydrofolate + NADP+ <=> 5,10-Methenyltetrahydrofolate + NADPH (R01220, EC 1.5.1.5). Catalysed by methylenetetrahydrofolate dehydrogenase (NADP+) / methenyltetrahydrofolate cyclohydrolase / formyltetrahydrofolate synthetase: 124287361.
(2R)-3-Sulfolactate <=> 3-Sulfopyruvate. (2R)-3-Sulfolactate + NAD+ <=> 3-Sulfopyruvate + NADH + H+ (R07136, EC 1.1.1.37). Catalysed by malate dehydrogenase: 124275753, 124276130; malate dehydrogenase: 124280863.
3-Oxopropanoate <=> Acetyl-CoA. 3-Oxopropanoate + CoA + NAD+ <=> Acetyl-CoA + CO2 + NADH + H+ (R00705, EC 1.2.1.18, 1.2.1.27). Catalysed by malonate-semialdehyde dehydrogenase (acetylating) / methylmalonate-semialdehyde dehydrogenase: 124289451.
3-Oxopropanoate <=> Acetyl-CoA. 3-Oxopropanoate + CoA + NADP+ <=> Acetyl-CoA + CO2 + NADPH + H+ (R00706, EC 1.2.1.18). Catalysed by malonate-semialdehyde dehydrogenase (acetylating) / methylmalonate-semialdehyde dehydrogenase: 124289451.
Glycerone <=> Glycerone phosphate. ATP + Glycerone <=> ADP + Glycerone phosphate (R01011, EC 2.7.1.29). Catalysed by triose/dihydroxyacetone kinase / FAD-AMP lyase (cyclizing): 124275764, 124275769.
D-Fructose 6-phosphate <=> D-Fructose 1,6-bisphosphate. ATP + D-Fructose 6-phosphate <=> ADP + D-Fructose 1,6-bisphosphate (R00756, EC 2.7.1.11). Catalysed by 6-phosphofructokinase 1: 124286333.
(S)-Malate <=> Pyruvate + CO2. (S)-Malate + NADP+ <=> Pyruvate + CO2 + NADPH + H+ (R00216, EC 1.1.1.40). Catalysed by malate dehydrogenase (oxaloacetate-decarboxylating)(NADP+): 124257963, 124288856.
Sulfate <=> Adenylyl sulfate. ATP + Sulfate <=> Diphosphate + Adenylyl sulfate (R00529, EC 2.7.7.4). Catalysed by 3'-phosphoadenosine 5'-phosphosulfate synthase: 124286680.
Adenylyl sulfate <=> 3'-Phosphoadenylyl sulfate. ATP + Adenylyl sulfate <=> ADP + 3'-Phosphoadenylyl sulfate (R00509, EC 2.7.1.25). Catalysed by 3'-phosphoadenosine 5'-phosphosulfate synthase: 124286680.
Sulfite <=> Hydrogen sulfide. Hydrogen sulfide + 3 NADP+ + 3 H2O <=> Sulfite + 3 NADPH + 3 H+ (R00858, EC 1.8.1.2). Catalysed by sulfite reductase (NADPH) flavoprotein alpha-component: 124283060.
Acetaldehyde <=> Acetate. Acetaldehyde + NAD+ + H2O <=> Acetate + NADH + H+ (R00710, EC 1.2.1.3). Catalysed by aldehyde dehydrogenase (NAD+): 124253059, 124262282, 124266422, 124267498, 124288952; aldehyde dehydrogenase family 9 member A1: 124264878; aldehyde dehydrogenase family 7 member A1: 124268093.
Glycolate <=> Glyoxylate. Glycolate + NADP+ <=> Glyoxylate + NADPH + H+ (R00465, EC 1.1.1.79). Catalysed by glyoxylate/hydroxypyruvate reductase: 124271350, 124271352, 124271877, 124283104, 124284910.
Glycolate <=> Glyoxylate. Glycolate + Oxygen <=> Glyoxylate + Hydrogen peroxide (R00475, EC 1.1.3.15). Catalysed by (S)-2-hydroxy-acid oxidase: 124283655, 124283657, 124283667, 124283669.
Succinate <=> Succinyl-CoA. ITP + Succinate + CoA <=> IDP + Orthophosphate + Succinyl-CoA (R00727, EC 6.2.1.4). Catalysed by succinyl-CoA synthetase alpha subunit: 124267545; succinyl-CoA synthetase beta subunit: 124262777, 124282088.
Fumarate + Acetoacetate <=> 4-Fumarylacetoacetate. Acetoacetate + Fumarate <=> 4-Fumarylacetoacetate + H2O (R01364, EC 3.7.1.2). Catalysed by fumarylacetoacetase: 124286275.
Pyruvate <=> Phosphoenolpyruvate. ATP + Pyruvate <=> ADP + Phosphoenolpyruvate (R00200, EC 2.7.1.40). Catalysed by pyruvate kinase: 124254210, 124254215.
3-Phosphonopyruvate <=> Phosphonoacetaldehyde. 3-Phosphonopyruvate <=> Phosphonoacetaldehyde + CO2 (R04053, EC 4.1.1.82). Catalysed by phosphonopyruvate decarboxylase: 124268737.
Pyruvate <=> Acetyl-CoA. Pyruvate + CoA + NAD+ <=> Acetyl-CoA + CO2 + NADH + H+ (R00209, EC 1.2.1.104). Catalysed by pyruvate dehydrogenase E1 component subunit alpha: 124282575; pyruvate dehydrogenase E1 component subunit beta: 124276575; dihydrolipoyl dehydrogenase: 124254673; pyruvate dehydrogenase E2 component (dihydrolipoyllysine-residue acetyltransferase): 124281228.
Succinate semialdehyde <=> Succinate. Succinate semialdehyde + NAD+ + H2O <=> Succinate + NADH + H+ (R00713, EC 1.2.1.24). Catalysed by succinate-semialdehyde dehydrogenase: 124277500, 124277501.
Oxaloacetate <=> Phosphoenolpyruvate. GTP + Oxaloacetate <=> GDP + Phosphoenolpyruvate + CO2 (R00431, EC 4.1.1.32). Catalysed by phosphoenolpyruvate carboxykinase (GTP): 124290153.
Oxaloacetate <=> Phosphoenolpyruvate. ITP + Oxaloacetate <=> IDP + Phosphoenolpyruvate + CO2 (R00726, EC 4.1.1.32). Catalysed by phosphoenolpyruvate carboxykinase (GTP): 124290153.
L-Glutamate <=> L-Glutamine. 2 L-Glutamate + NAD+ <=> L-Glutamine + 2-Oxoglutarate + NADH + H+ (R00093, EC 1.4.1.14). Catalysed by glutamate synthase (NADH): 124282667.
L-Glutamate <=> 2-Oxoglutarate. L-Glutamate + NAD+ + H2O <=> 2-Oxoglutarate + Ammonia + NADH + H+ (R00243, EC 1.4.1.3). Catalysed by glutamate dehydrogenase (NAD(P)+): 124291810.
2-Oxoglutarate <=> Succinyl-CoA. 2-Oxoglutarate + CoA + NAD+ <=> Succinyl-CoA + CO2 + NADH + H+ (R08549, EC 1.2.1.105). Catalysed by 2-oxoglutarate dehydrogenase E1 component: 124276732; dihydrolipoyl dehydrogenase: 124254673; 2-oxoglutarate dehydrogenase E2 component (dihydrolipoamide succinyltransferase): 124279416.
L-Glutamate <=> 4-Aminobutanoate. L-Glutamate <=> 4-Aminobutanoate + CO2 (R00261, EC 4.1.1.15). Catalysed by glutamate decarboxylase: 124288569.
4-Aminobutanoate <=> Succinate semialdehyde. 4-Aminobutanoate + 2-Oxoglutarate <=> Succinate semialdehyde + L-Glutamate (R01648, EC 2.6.1.19). Catalysed by 4-aminobutyrate aminotransferase / (S)-3-amino-2-methylpropionate transaminase: 124261384.
L-Glutamate <=> L-Glutamyl-tRNA(Glu). tRNA(Glu) + L-Glutamate + ATP <=> L-Glutamyl-tRNA(Glu) + Diphosphate + AMP (R05578, EC 6.1.1.17). Catalysed by glutamyl-tRNA synthetase: 124258119, 124258123, 124269421, 124270299; bifunctional glutamyl/prolyl-tRNA synthetase: 124261568.
5-Aminolevulinate <=> Porphobilinogen. 2 5-Aminolevulinate <=> Porphobilinogen + 2 H2O (R00036, EC 4.2.1.24). Catalysed by porphobilinogen synthase: 124267429.
Porphobilinogen <=> Hydroxymethylbilane. 4 Porphobilinogen + H2O <=> Hydroxymethylbilane + 4 Ammonia (R00084, EC 2.5.1.61). Catalysed by hydroxymethylbilane synthase: 124272050, 124286920.
Hydroxymethylbilane <=> Uroporphyrinogen III. Hydroxymethylbilane <=> Uroporphyrinogen III + H2O (R03165, EC 4.2.1.75). Catalysed by uroporphyrinogen-III synthase: 124272362.
Isocitrate <=> 2-Oxoglutarate. Isocitrate + NAD+ <=> 2-Oxoglutarate + CO2 + NADH + H+ (R00709, EC 1.1.1.41). Catalysed by isocitrate dehydrogenase (NAD+): 124253612, 124263263, 124288586.
3-Phospho-D-glycerate <=> 3-Phosphonooxypyruvate. 3-Phospho-D-glycerate + NAD+ <=> 3-Phosphonooxypyruvate + NADH + H+ (R01513, EC 1.1.1.95). Catalysed by D-3-phosphoglycerate dehydrogenase / 2-oxoglutarate reductase: 124276788.
D-Ribose 5-phosphate <=> 5-Phospho-alpha-D-ribose 1-diphosphate. ATP + D-Ribose 5-phosphate <=> AMP + 5-Phospho-alpha-D-ribose 1-diphosphate (R01049, EC 2.7.6.1). Catalysed by ribose-phosphate pyrophosphokinase: 124283086.
L-Pipecolate <=> (S)-2,3,4,5-Tetrahydropyridine-2-carboxylate. L-Pipecolate + Oxygen <=> (S)-2,3,4,5-Tetrahydropyridine-2-carboxylate + Hydrogen peroxide (R02204, EC 1.5.3.7). Catalysed by sarcosine oxidase / L-pipecolate oxidase: 124256892, 124256905, 124272993, 124272994.
L-2-Aminoadipate 6-semialdehyde <=> L-2-Aminoadipate. L-2-Aminoadipate 6-semialdehyde + NAD+ + H2O <=> L-2-Aminoadipate + NADH + H+ (R03102, EC 1.2.1.31). Catalysed by aldehyde dehydrogenase family 7 member A1: 124268093.
L-2-Aminoadipate 6-semialdehyde <=> L-2-Aminoadipate. L-2-Aminoadipate 6-semialdehyde + NADP+ + H2O <=> L-2-Aminoadipate + NADPH + H+ (R03103, EC 1.2.1.31). Catalysed by aldehyde dehydrogenase family 7 member A1: 124268093.
Hydrogen sulfide + O-Acetyl-L-serine <=> Acetate + L-Cysteine. O-Acetyl-L-serine + Hydrogen sulfide <=> L-Cysteine + Acetate (R00897, EC 2.5.1.47). Catalysed by cysteine synthase: 124271346.
L-Serine <=> 5,10-Methylenetetrahydromethanopterin. L-Serine + 5,6,7,8-Tetrahydromethanopterin <=> 5,10-Methylenetetrahydromethanopterin + Glycine + H2O (R09099, EC 2.1.2.1). Catalysed by glycine hydroxymethyltransferase: 124281429, 124284702.
2-Phospho-D-glycerate <=> 3-Phospho-D-glycerate (R01518, EC 5.4.2.11). Catalysed by 2,3-bisphosphoglycerate-dependent phosphoglycerate mutase: 124256918.
alpha-D-Glucose 6-phosphate <=> beta-D-Fructose 6-phosphate (R02740, EC 5.3.1.9). Catalysed by glucose-6-phosphate isomerase: 124282929.
Homogentisate <=> 4-Maleylacetoacetate. Homogentisate + Oxygen <=> 4-Maleylacetoacetate (R02519, EC 1.13.11.5). Catalysed by homogentisate 1,2-dioxygenase: 124288855.
4-Maleylacetoacetate <=> 4-Fumarylacetoacetate (R03181, EC 5.2.1.2). Catalysed by maleylacetoacetate isomerase: 124261516, 124285394.
3-Fumarylpyruvate <=> Fumarate + Pyruvate. 3-Fumarylpyruvate + H2O <=> Fumarate + Pyruvate (R01085, EC 3.7.1.5). Catalysed by acylpyruvate hydrolase: 124274371.
S-(Hydroxymethyl)glutathione <=> S-Formylglutathione. S-(Hydroxymethyl)glutathione + NAD+ <=> S-Formylglutathione + NADH + H+ (R06983, EC 1.1.1.284). Catalysed by S-(hydroxymethyl)glutathione dehydrogenase / alcohol dehydrogenase: 124291761.
S-Formylglutathione <=> Formate. S-Formylglutathione + H2O <=> Formate + Glutathione (R00527, EC 3.1.2.12). Catalysed by S-formylglutathione hydrolase: 124288085.
5-Methyltetrahydrofolate <=> 5,10-Methylenetetrahydrofolate. 5-Methyltetrahydrofolate + NADP+ <=> 5,10-Methylenetetrahydrofolate + NADPH + H+ (R01224, EC 1.5.1.53). Catalysed by methylenetetrahydrofolate reductase (NADPH): 124273373.
D-Gluconic acid <=> 6-Phospho-D-gluconate. ATP + D-Gluconic acid <=> ADP + 6-Phospho-D-gluconate (R01737, EC 2.7.1.12). Catalysed by gluconokinase: 124282463.
Xanthine <=> Urate. Xanthine + NAD+ + H2O <=> Urate + NADH + H+ (R02103, EC 1.17.1.4). Catalysed by xanthine dehydrogenase/oxidase: 124268728, 124268729, 124268730, 124268731, 124268793, 124268795, 124268796, 124268798, 124280457, 124280458, 124283166, 124283210, 124283229, 124284107, 124290733, 124290734.
Ammonia <=> L-Glutamine. ATP + L-Glutamate + Ammonia <=> ADP + Orthophosphate + L-Glutamine (R00253, EC 6.3.1.2). Catalysed by glutamine synthetase: 124264490, 124265537, 124265538.
Acrylic acid <=> Acrylamide. Acrylic acid + Ammonia <=> Acrylamide + H2O (R05551, EC 3.5.1.4). Catalysed by amidase: 124258659, 124264852, 124270217, 124270219, 124276568.
3'-Phosphoadenylyl sulfate <=> Adenylyl sulfate. 3'-Phosphoadenylyl sulfate + H2O <=> Adenylyl sulfate + Orthophosphate (R00508, EC 3.1.3.7). Catalysed by 3'(2'), 5'-bisphosphate nucleotidase: 124267083; Golgi-resident PAP phosphatase: 124253672.
Sulfite <=> Sulfate. Sulfite + Oxygen + H2O <=> Sulfate + Hydrogen peroxide (R00533, EC 1.8.3.1). Catalysed by sulfite oxidase: 124263557.
Hydrogen sulfide <=> S-Sulfanylglutathione. Hydrogen sulfide + Glutathione + Quinone <=> S-Sulfanylglutathione + Hydroquinone (R11929, EC 1.8.5.8). Catalysed by eukaryotic sulfide quinone oxidoreductase: 124279073.
S-Sulfanylglutathione <=> Sulfite. S-Sulfanylglutathione + Oxygen + H2O <=> Glutathione + Sulfite (R08678, EC 1.13.11.18). Catalysed by sulfur dioxygenase: 124285209.
Methanethiol <=> Hydrogen sulfide. Methanethiol + Oxygen + H2O <=> Hydrogen sulfide + Formaldehyde + Hydrogen peroxide (R01851, EC 1.8.3.4). Catalysed by methanethiol oxidase: 124286062.
Thiosulfate <=> Sulfite. Thiosulfate + Cyanide ion <=> Sulfite + Thiocyanate (R01931, EC 2.8.1.1). Catalysed by thiosulfate/3-mercaptopyruvate sulfurtransferase: 124256667, 124258982, 124258989, 124258990, 124258991, 124258992, 124276735, 124285350.
Carbamoyl phosphate <=> Ammonia + CO2. 2 ATP + Ammonia + CO2 + H2O <=> 2 ADP + Orthophosphate + Carbamoyl phosphate (R00149, EC 6.3.4.16). Catalysed by carbamoyl-phosphate synthase (ammonia): 124262534.
D-Glucose 1-phosphate <=> UDP-glucose. UTP + D-Glucose 1-phosphate <=> Diphosphate + UDP-glucose (R00289, EC 2.7.7.9). Catalysed by UTP--glucose-1-phosphate uridylyltransferase: 124285386.
UDP-glucose <=> UDP-glucuronate. UDP-glucose + H2O + 2 NAD+ <=> UDP-glucuronate + 2 NADH + 2 H+ (R00286, EC 1.1.1.22). Catalysed by UDPglucose 6-dehydrogenase: 124266231.
Ethanol <=> Acetaldehyde. Ethanol + NAD+ <=> Acetaldehyde + NADH + H+ (R00754, EC 1.1.1.1). Catalysed by S-(hydroxymethyl)glutathione dehydrogenase / alcohol dehydrogenase: 124291761.
D-Fructose <=> D-Fructose 1-phosphate. ATP + D-Fructose <=> ADP + D-Fructose 1-phosphate (R00866, EC 2.7.1.3). Catalysed by ketohexokinase: 124274206, 124277887, 124285187, 124290977.
D-Fructose 1-phosphate <=> Glycerone phosphate. D-Fructose 1-phosphate <=> Glycerone phosphate + D-Glyceraldehyde (R02568, EC 4.1.2.13). Catalysed by fructose-bisphosphate aldolase, class I: 124264307.
alpha-D-Glucose <=> beta-D-Glucose (R01602, EC 5.1.3.3). Catalysed by aldose 1-epimerase: 124273680, 124273714, 124273715, 124273719, 124279307, 124279353, 124279358.
D-Glucono-1,5-lactone <=> D-Gluconic acid. D-Glucono-1,5-lactone + H2O <=> D-Gluconic acid (R01519, EC 3.1.1.17). Catalysed by gluconolactonase: 124257017, 124257018, 124257021, 124257027, 124257040, 124262465, 124262466, 124262467, 124262476, 124272793, 124272794, 124283371, 124283373, 124283374, 124283375, 124283376.
beta-D-Glucose <=> beta-D-Glucose 6-phosphate. ATP + beta-D-Glucose <=> ADP + beta-D-Glucose 6-phosphate (R01600, EC 2.7.1.1). Catalysed by hexokinase: 124274593, 124274594, 124282796.
beta-D-Glucose <=> beta-D-Glucose 6-phosphate. beta-D-Glucose + ADP <=> beta-D-Glucose 6-phosphate + AMP (R09086, EC 2.7.1.147). Catalysed by ADP-dependent glucokinase: 124255261, 124269684, 124275942.
alpha-D-Glucose <=> alpha-D-Glucose 6-phosphate. ATP + alpha-D-Glucose <=> ADP + alpha-D-Glucose 6-phosphate (R01786, EC 2.7.1.1). Catalysed by hexokinase: 124274593, 124274594, 124282796.
alpha-D-Glucose <=> alpha-D-Glucose 6-phosphate. alpha-D-Glucose + ADP <=> alpha-D-Glucose 6-phosphate + AMP (R09085, EC 2.7.1.147). Catalysed by ADP-dependent glucokinase: 124255261, 124269684, 124275942.
D-Glucose 1-phosphate <=> alpha-D-Glucose 6-phosphate (R00959, EC 5.4.2.2). Catalysed by phosphoglucomutase: 124261968; phosphoglucomutase / phosphopentomutase: 124271916.
Butanoyl-CoA <=> Crotonoyl-CoA. Butanoyl-CoA + FAD <=> FADH2 + Crotonoyl-CoA (R01175, EC 1.3.8.1). Catalysed by butyryl-CoA dehydrogenase: 124290705.
myo-Inositol <=> 2,4,6/3,5-Pentahydroxycyclohexanone. myo-Inositol + NAD+ <=> 2,4,6/3,5-Pentahydroxycyclohexanone + NADH + H+ (R01183, EC 1.1.1.18). Catalysed by myo-inositol 2-dehydrogenase / D-chiro-inositol 1-dehydrogenase: 124279080.
Benzoyl phosphate <=> Benzoate. Benzoyl phosphate + H2O <=> Benzoate + Orthophosphate (R01421, EC 3.6.1.7). Catalysed by acylphosphatase: 124263766, 124289863.
Pyridoxamine <=> Pyridoxal. Pyridoxamine + H2O + Oxygen <=> Pyridoxal + Ammonia + Hydrogen peroxide (R01710, EC 1.4.3.5). Catalysed by pyridoxamine 5'-phosphate oxidase: 124274419.
Pyridoxine <=> Pyridoxal. Pyridoxine + Oxygen <=> Pyridoxal + Hydrogen peroxide (R01711, EC 1.4.3.5). Catalysed by pyridoxamine 5'-phosphate oxidase: 124274419.
L-Threonine <=> Glycine. L-Threonine <=> Glycine + Acetaldehyde (R00751, EC 4.1.2.48). Catalysed by threonine aldolase: 124263872, 124266460.
L-Rhamnonate <=> 2-Dehydro-3-deoxy-L-rhamnonate. L-Rhamnonate <=> 2-Dehydro-3-deoxy-L-rhamnonate + H2O (R03774, EC 4.2.1.90). Catalysed by L-rhamnonate dehydratase: 124276287.
epsilon-Caprolactone <=> 6-Hydroxyhexanoic acid. epsilon-Caprolactone + H2O <=> 6-Hydroxyhexanoic acid (R03751, EC 3.1.1.17). Catalysed by gluconolactonase: 124257017, 124257018, 124257021, 124257027, 124257040, 124262465, 124262466, 124262467, 124262476, 124272793, 124272794, 124283371, 124283373, 124283374, 124283375, 124283376.
LL-2,6-Diaminoheptanedioate <=> meso-2,6-Diaminoheptanedioate (R02735, EC 5.1.1.7). Catalysed by diaminopimelate epimerase: 124266505, 124266522.
meso-2,6-Diaminoheptanedioate <=> L-Lysine. meso-2,6-Diaminoheptanedioate <=> L-Lysine + CO2 (R00451, EC 4.1.1.20). Catalysed by diaminopimelate decarboxylase: 124256291.
3-Hydroxy-3-(4-methylpent-3-en-1-yl)glutaryl-CoA <=> 7-Methyl-3-oxo-6-octenoyl-CoA. 3-Hydroxy-3-(4-methylpent-3-en-1-yl)glutaryl-CoA <=> 7-Methyl-3-oxo-6-octenoyl-CoA + Acetate (R08090, EC 4.1.3.4). Catalysed by hydroxymethylglutaryl-CoA lyase: 124259028.
3-Hydroxy-5-methylhex-4-enoyl-CoA <=> 5-Methyl-3-oxo-4-hexenoyl-CoA. 3-Hydroxy-5-methylhex-4-enoyl-CoA + NAD+ <=> 5-Methyl-3-oxo-4-hexenoyl-CoA + NADH + H+ (R08094, EC 1.1.1.35). Catalysed by 3-hydroxyacyl-CoA dehydrogenase: 124291787.
O-Phospho-L-serine <=> 3-Phosphonooxypyruvate. O-Phospho-L-serine + 2-Oxoglutarate <=> 3-Phosphonooxypyruvate + L-Glutamate (R04173, EC 2.6.1.52). Catalysed by phosphoserine aminotransferase: 124269543.
Protoanemonin <=> cis-Acetylacrylate. Protoanemonin + H2O <=> cis-Acetylacrylate (R05510, EC 3.1.1.45). Catalysed by carboxymethylenebutenolidase: 124284622.
cis-4-Carboxymethylenebut-2-en-4-olide <=> 2-Maleylacetate. cis-4-Carboxymethylenebut-2-en-4-olide + H2O <=> 2-Maleylacetate (R03893, EC 3.1.1.45). Catalysed by carboxymethylenebutenolidase: 124284622.
Chloroacetaldehyde <=> Chloroacetic acid. Chloroacetaldehyde + NAD+ + H2O <=> Chloroacetic acid + NADH + H+ (R05286, EC 1.2.1.3). Catalysed by aldehyde dehydrogenase (NAD+): 124253059, 124262282, 124266422, 124267498, 124288952.
trans-3-Chloro-2-propene-1-ol <=> trans-3-Chloroallyl aldehyde. trans-3-Chloro-2-propene-1-ol + NAD+ <=> trans-3-Chloroallyl aldehyde + NADH + H+ (R05233, EC 1.1.1.1). Catalysed by S-(hydroxymethyl)glutathione dehydrogenase / alcohol dehydrogenase: 124291761.
trans-3-Chloroallyl aldehyde <=> trans-3-Chloroacrylic acid. trans-3-Chloroallyl aldehyde + H2O <=> trans-3-Chloroacrylic acid + 2 H+ (R05237, EC 1.2.1.3). Catalysed by aldehyde dehydrogenase (NAD+): 124253059, 124262282, 124266422, 124267498, 124288952.
cis-3-Chloro-2-propene-1-ol <=> cis-3-Chloroallyl aldehyde. cis-3-Chloro-2-propene-1-ol + NAD+ <=> cis-3-Chloroallyl aldehyde + NADH + H+ (R05234, EC 1.1.1.1). Catalysed by S-(hydroxymethyl)glutathione dehydrogenase / alcohol dehydrogenase: 124291761.
cis-3-Chloroallyl aldehyde <=> cis-3-Chloroacrylic acid. cis-3-Chloroallyl aldehyde + H2O <=> cis-3-Chloroacrylic acid + 2 H+ (R05238, EC 1.2.1.3). Catalysed by aldehyde dehydrogenase (NAD+): 124253059, 124262282, 124266422, 124267498, 124288952.
cis-2-Chloro-4-carboxymethylenebut-2-en-1,4-olide <=> 2-Chloromaleylacetate. cis-2-Chloro-4-carboxymethylenebut-2-en-1,4-olide + H2O <=> 2-Chloromaleylacetate (R05511, EC 3.1.1.45). Catalysed by carboxymethylenebutenolidase: 124284622.
trans-4-Carboxymethylenebut-2-en-4-olide <=> 2-Maleylacetate. trans-4-Carboxymethylenebut-2-en-4-olide + H2O <=> 2-Maleylacetate (R06838, EC 3.1.1.45). Catalysed by carboxymethylenebutenolidase: 124284622.
2,5-Dichloro-carboxymethylenebut-2-en-4-olide <=> 2,5-Dichloro-4-oxohex-2-enedioate. 2,5-Dichloro-carboxymethylenebut-2-en-4-olide + H2O <=> 2,5-Dichloro-4-oxohex-2-enedioate (R06835, EC 3.1.1.45). Catalysed by carboxymethylenebutenolidase: 124284622.
1-Hydroxymethylnaphthalene <=> 1-Naphthaldehyde. 1-Hydroxymethylnaphthalene + NAD+ <=> 1-Naphthaldehyde + NADH + H+ (R06917, EC 1.1.1.1). Catalysed by S-(hydroxymethyl)glutathione dehydrogenase / alcohol dehydrogenase: 124291761.
(2-Naphthyl)methanol <=> 2-Naphthaldehyde. (2-Naphthyl)methanol + NAD+ <=> 2-Naphthaldehyde + NADH + H+ (R06927, EC 1.1.1.1). Catalysed by S-(hydroxymethyl)glutathione dehydrogenase / alcohol dehydrogenase: 124291761.
2-Phenylacetamide <=> Phenylacetic acid. 2-Phenylacetamide + H2O <=> Phenylacetic acid + Ammonia (R02540, EC 3.5.1.4). Catalysed by amidase: 124258659, 124264852, 124270217, 124270219, 124276568.
Benzamide <=> Benzoate. Benzamide + H2O <=> Benzoate + Ammonia (R05590, EC 3.5.1.4). Catalysed by amidase: 124258659, 124264852, 124270217, 124270219, 124276568.
Citronellyl-CoA <=> Geranoyl-CoA. Citronellyl-CoA + Acceptor <=> Geranoyl-CoA + Reduced acceptor (R08089, EC 1.3.99.-). Catalysed by citronellyl-CoA dehydrogenase: 124262689.
5-Fluoromuconolactone <=> 2-Maleylacetate. 5-Fluoromuconolactone + H2O <=> 2-Maleylacetate + Hydrofluoric acid (R08120, EC 3.1.1.45). Catalysed by carboxymethylenebutenolidase: 124284622.
4-Fluoromuconolactone <=> 2-Maleylacetate. 4-Fluoromuconolactone + H2O <=> 2-Maleylacetate + Hydrofluoric acid (R08121, EC 3.1.1.45). Catalysed by carboxymethylenebutenolidase: 124284622.
L-Fucose <=> L-Fucono-1,5-lactone. L-Fucose + NAD+ <=> L-Fucono-1,5-lactone + NADH + H+ (R08926, EC 1.1.1.122). Catalysed by D-threo-aldose 1-dehydrogenase: 124280717.
L-Fuconate <=> 2-Dehydro-3-deoxy-L-fuconate. L-Fuconate <=> 2-Dehydro-3-deoxy-L-fuconate + H2O (R03688, EC 4.2.1.68). Catalysed by L-fuconate dehydratase: 124253690, 124253724.
2,3,5-Trichlorodienelactone <=> 2,3,5-Trichloromaleylacetate. 2,3,5-Trichlorodienelactone + H2O <=> 2,3,5-Trichloromaleylacetate (R09136, EC 3.1.1.45). Catalysed by carboxymethylenebutenolidase: 124284622.
3-Chloro-2-methyldienelactone <=> 3-Chloro-2-methylmaleylacetate. 3-Chloro-2-methyldienelactone + H2O <=> 3-Chloro-2-methylmaleylacetate (R09220, EC 3.1.1.45). Catalysed by carboxymethylenebutenolidase: 124284622.
2-Chloro-5-methyl-cis-dienelactone <=> 2-Chloro-5-methylmaleylacetate. 2-Chloro-5-methyl-cis-dienelactone + H2O <=> 2-Chloro-5-methylmaleylacetate (R09222, EC 3.1.1.45). Catalysed by carboxymethylenebutenolidase: 124284622.
1D-chiro-Inositol <=> 1-Keto-D-chiro-inositol. 1D-chiro-Inositol + NAD+ <=> 1-Keto-D-chiro-inositol + NADH + H+ (R09951, EC 1.1.1.369). Catalysed by myo-inositol 2-dehydrogenase / D-chiro-inositol 1-dehydrogenase: 124279080.

Other genes on the map:
124288965: alpha-methylacyl-CoA racemase-like isoform X1 [K01796; EC 5.1.99.4]
124253512: fucose mutarotase-like [K02431; EC 5.1.3.29]
124270505: LOW QUALITY PROTEIN: pyruvate dehydrogenase protein X component-like [K13997]

Modules complete in this genome:
Pentose phosphate pathway (Pentose phosphate cycle) (M00004)
Pentose phosphate pathway, oxidative phase, glucose-6P => ribulose-5P (M00006)
Pentose phosphate pathway, non-oxidative phase, fructose-6P => ribose-5P (M00007)
